Lipids in an organism or community that the file does not name
Subsystem of lane121s003984_bin.1.p (franciscozorrilla/soil_auxo), a genome-scale metabolic model of an organism or community that the file does not name. It holds 12 reactions and 9 genes.
The model file names no subsystems; reactions are grouped by the subsystem or pathway that their identifiers have in BiGG, VMH, KEGG or MetaCyc, so a group may be only a fragment of its pathway.

1. Acetyl CoA C acyltransferase  decanoyl CoA (ACACT5r_1), EC 2.3.1.16
   Acetyl-CoA + Decanoyl CoA <=> 3-Oxododecanoyl-CoA + CoA  (cytosol)
   Genes: NODE_1_length_1100848_cov_125_482903_126

2. Acetyl CoA C acyltransferase  dodecanoyl CoA (ACACT6r_1)
   Acetyl-CoA + Dodecanoyl CoA n C120CoA <=> 3-Oxotetradecanoyl-CoA + CoA  (cytosol)
   Genes: NODE_1_length_1100848_cov_125_482903_126

3. Acyl CoA dehydrogenase  2 methylbutnoyl CoA (ACOAD20), EC 1.3.99.2
   2 2-Methylbutanoyl-CoA + O2 => 2 Trans-2-Methylbut-2-enoyl-CoA + 2 H2O  (cytosol)
   Genes: NODE_1_length_1100848_cov_125_482903_358 or NODE_3_length_615746_cov_127_776232_92

4. Acyl CoA dehydrogenase  decanoyl CoA (ACOAD4_1), EC 1.3.99.3
   Decanoyl CoA + NAD+ <=> Trans-Dec-2-enoyl-CoA + H+ + NADH  (cytosol)
   Genes: NODE_3_length_615746_cov_127_776232_92

5. Acyl CoA dehydrogenase  dodecanoyl CoA (ACOAD5_1)
   Dodecanoyl CoA n C120CoA + NAD+ <=> H+ + NADH + Trans Dodec 2 enoyl CoA  (cytosol)
   Genes: NODE_3_length_615746_cov_127_776232_92

6. 3 hydroxyacyl CoA dehydratase  3 hydroxydodecanoyl CoA (ECOAH5_1), EC 4.2.1.17, 4.2.1.74
   (S)-3-Hydroxydodecanoyl-CoA <=> H2O + Trans Dodec 2 enoyl CoA  (cytosol)
   Genes: NODE_5_length_455324_cov_128_753494_306

7. Acyl-CoA dehydrogenase (hexadecanoyl-CoA) (ACOAD7)
   NAD+ + Palmitoyl-CoA (n-C16:0CoA) <=> H+ + Trans-Hexadec-2-enoyl-CoA + NADH  (cytosol)
   Genes: NODE_3_length_615746_cov_127_776232_92 or NODE_6_length_392384_cov_126_865213_298

8. Enoyl CoA hydratase  bacterial (ECOAH2c), EC 4.2.1.17
   2-Methylprop-2-enoyl-CoA + H2O + H+ <=> S 3 Hydroxyisobutyryl CoA C25H38N7O18P3S  (cytosol)
   Genes: NODE_5_length_455324_cov_128_753494_306

9. 3 hydroxyacyl CoA dehydrogenase  acetoacetyl CoA (HACD1_1), EC 1.1.1.35
   Acetoacetyl-CoA + H+ + NADH <=> S 3 Hydroxybutyryl CoA + NAD+  (cytosol)
   Genes: NODE_1_length_1100848_cov_125_482903_125

10. 3 hydroxyacyl CoA dehydratase  3 hydroxybutanoyl CoA (ECOAH1_1), EC 4.2.1.150, 4.2.1.17, 4.2.1.55
   S 3 Hydroxybutyryl CoA <=> Crotonoyl-CoA + H2O  (cytosol)
   Genes: NODE_5_length_455324_cov_128_753494_306

11. 3 hydroxyacyl CoA dehydrogenase (HACOADr)
   3-Hydroxy-2-methylpropanoate + NAD+ => H+ + S Methylmalonate semialdehyde + NADH  (cytosol)
   Genes: NODE_1_length_1100848_cov_125_482903_125

12. B-ketoacyl synthetase (n-C14:0) (KAS2), EC 2.3.1.41
   Acetyl-CoA + 17 H+ + 6 Malonyl CoA + 12 NADPH => 6 CO2 + 7 CoA + 5 H2O + 12 NADP+ + Tetradecanoate (n-C14:0)  (cytosol)
   Genes: (NODE_2_length_907216_cov_128_925318_338 and NODE_3_length_615746_cov_127_776232_39) or (NODE_2_length_907216_cov_128_925318_338 and NODE_2_length_907216_cov_128_925318_554 and NODE_3_length_615746_cov_127_776232_39)